A KEGG organism pathway
Organism: Dendrobium catenatum (Eukaryotes > Plants > Monocots > Orchid family) (part 4 of 13)
Projected from a reference pathway through KEGG orthologs, so not all of it need apply to this organism.

Reaction sequence 24:
Step 1: D-Glyceraldehyde 3-phosphate + Pyruvate <=> 1-Deoxy-D-xylulose 5-phosphate. Pyruvate + D-Glyceraldehyde 3-phosphate <=> 1-Deoxy-D-xylulose 5-phosphate + CO2 (R05636, EC 2.2.1.7). Catalysed by 1-deoxy-D-xylulose-5-phosphate synthase: 110098449, 110103969.
Step 2: 1-Deoxy-D-xylulose 5-phosphate <=> 2-C-Methyl-D-erythritol 4-phosphate. 2-C-Methyl-D-erythritol 4-phosphate + NADP+ <=> 1-Deoxy-D-xylulose 5-phosphate + NADPH + H+ (R05688, EC 1.1.1.267). Catalysed by 1-deoxy-D-xylulose-5-phosphate reductoisomerase: 110096522.
Step 3: 2-C-Methyl-D-erythritol 4-phosphate <=> 4-(Cytidine 5'-diphospho)-2-C-methyl-D-erythritol. 2-C-Methyl-D-erythritol 4-phosphate + CTP <=> 4-(Cytidine 5'-diphospho)-2-C-methyl-D-erythritol + Diphosphate (R05633, EC 2.7.7.60). Catalysed by 2-C-methyl-D-erythritol 4-phosphate cytidylyltransferase: 110098284.
Step 4: 4-(Cytidine 5'-diphospho)-2-C-methyl-D-erythritol <=> 2-Phospho-4-(cytidine 5'-diphospho)-2-C-methyl-D-erythritol. 4-(Cytidine 5'-diphospho)-2-C-methyl-D-erythritol + ATP <=> 2-Phospho-4-(cytidine 5'-diphospho)-2-C-methyl-D-erythritol + ADP (R05634, EC 2.7.1.148). Catalysed by 4-diphosphocytidyl-2-C-methyl-D-erythritol kinase: 110102245.
Step 5: 2-Phospho-4-(cytidine 5'-diphospho)-2-C-methyl-D-erythritol <=> 2-C-Methyl-D-erythritol 2,4-cyclodiphosphate. 2-Phospho-4-(cytidine 5'-diphospho)-2-C-methyl-D-erythritol <=> 2-C-Methyl-D-erythritol 2,4-cyclodiphosphate + CMP (R05637, EC 4.6.1.12). Catalysed by 2-C-methyl-D-erythritol 2,4-cyclodiphosphate synthase: 110100173, 110114928.
Step 6: 2-C-Methyl-D-erythritol 2,4-cyclodiphosphate <=> 1-Hydroxy-2-methyl-2-butenyl 4-diphosphate. 2-C-Methyl-D-erythritol 2,4-cyclodiphosphate + 2 Reduced ferredoxin <=> 1-Hydroxy-2-methyl-2-butenyl 4-diphosphate + H2O + 2 Oxidized ferredoxin (R08689, EC 1.17.7.1). Catalysed by (E)-4-hydroxy-3-methylbut-2-enyl-diphosphate synthase: 110104907. Alternatively: 1-Hydroxy-2-methyl-2-butenyl 4-diphosphate + H2O + Oxidized flavodoxin <=> 2-C-Methyl-D-erythritol 2,4-cyclodiphosphate + Reduced flavodoxin (R10859, EC 1.17.7.3). Catalysed by (E)-4-hydroxy-3-methylbut-2-enyl-diphosphate synthase: 110104907.
Step 7: 1-Hydroxy-2-methyl-2-butenyl 4-diphosphate <=> Isopentenyl diphosphate. 1-Hydroxy-2-methyl-2-butenyl 4-diphosphate + 2 Reduced ferredoxin + 2 H+ <=> Isopentenyl diphosphate + 2 Oxidized ferredoxin + H2O (R05884, EC 1.17.7.4). Catalysed by 4-hydroxy-3-methylbut-2-en-1-yl diphosphate reductase: 110100806.
Step 8: Isopentenyl diphosphate <=> Dimethylallyl diphosphate (R01123, EC 5.3.3.2). Catalysed by isopentenyl-diphosphate Delta-isomerase: 110103277, 110108573.

Reaction sequence 25:
Step 1: L-Aspartate <=> 4-Phospho-L-aspartate. Reaction R00480 (110100116, 110109059, 110111250), as in step 1 of reaction sequence 23.
Step 2: 4-Phospho-L-aspartate <=> L-Aspartate 4-semialdehyde. Reaction R02291 (110106358), as in step 2 of reaction sequence 23.
Step 3: L-Aspartate 4-semialdehyde <=> (2S,4S)-4-Hydroxy-2,3,4,5-tetrahydrodipicolinate. L-Aspartate 4-semialdehyde + Pyruvate <=> (2S,4S)-4-Hydroxy-2,3,4,5-tetrahydrodipicolinate + H2O (R10147, EC 4.3.3.7). Catalysed by 4-hydroxy-tetrahydrodipicolinate synthase: 110101921, 110116662.
Step 4: (2S,4S)-4-Hydroxy-2,3,4,5-tetrahydrodipicolinate <=> 2,3,4,5-Tetrahydrodipicolinate. 2,3,4,5-Tetrahydrodipicolinate + NAD+ + H2O <=> (2S,4S)-4-Hydroxy-2,3,4,5-tetrahydrodipicolinate + NADH + H+ (R04198, EC 1.17.1.8). Catalysed by 4-hydroxy-tetrahydrodipicolinate reductase: 110104316. Alternatively: 2,3,4,5-Tetrahydrodipicolinate + NADP+ + H2O <=> (2S,4S)-4-Hydroxy-2,3,4,5-tetrahydrodipicolinate + NADPH + H+ (R04199, EC 1.17.1.8). Catalysed by 4-hydroxy-tetrahydrodipicolinate reductase: 110104316.
Step 5: 2,3,4,5-Tetrahydrodipicolinate <=> LL-2,6-Diaminoheptanedioate. LL-2,6-Diaminoheptanedioate + 2-Oxoglutarate <=> 2,3,4,5-Tetrahydrodipicolinate + L-Glutamate + H2O (R07613, EC 2.6.1.83). Catalysed by LL-diaminopimelate aminotransferase: 110094629, 110095072, 110115525.
Step 6: LL-2,6-Diaminoheptanedioate <=> meso-2,6-Diaminoheptanedioate (R02735, EC 5.1.1.7). Catalysed by diaminopimelate epimerase: 110095038, 110105564.
Step 7: meso-2,6-Diaminoheptanedioate <=> L-Lysine. meso-2,6-Diaminoheptanedioate <=> L-Lysine + CO2 (R00451, EC 4.1.1.20). Catalysed by diaminopimelate decarboxylase: 110111035.

Reaction sequence 26:
Step 1: ADP <=> dADP. dADP + Thioredoxin disulfide + H2O <=> Thioredoxin + ADP (R02017, EC 1.17.4.1). Catalysed by ribonucleoside-diphosphate reductase subunit M1: 110104785, 110107491; ribonucleoside-diphosphate reductase subunit M2: 110101316, 110113673.
Step 2: dADP <=> dATP. ATP + dADP <=> ADP + dATP (R01137, EC 2.7.4.6). Catalysed by nucleoside-diphosphate kinase: 110094516, 110098618, 110103270, 114579479.
Step 3: New starting compound: GDP <=> dGDP. dGDP + Thioredoxin disulfide + H2O <=> GDP + Thioredoxin (R02019, EC 1.17.4.1). Catalysed by ribonucleoside-diphosphate reductase subunit M1: 110104785, 110107491; ribonucleoside-diphosphate reductase subunit M2: 110101316, 110113673.
Step 4: dGDP <=> dGTP. ATP + dGDP <=> ADP + dGTP (R01857, EC 2.7.4.6). Catalysed by nucleoside-diphosphate kinase: 110094516, 110098618, 110103270, 114579479.
Step 5: New starting compound: CDP <=> dCDP. dCDP + Thioredoxin disulfide + H2O <=> Thioredoxin + CDP (R02024, EC 1.17.4.1). Catalysed by ribonucleoside-diphosphate reductase subunit M1: 110104785, 110107491; ribonucleoside-diphosphate reductase subunit M2: 110101316, 110113673.
Step 6: dCDP <=> dCTP. ATP + dCDP <=> ADP + dCTP (R02326, EC 2.7.4.6). Catalysed by nucleoside-diphosphate kinase: 110094516, 110098618, 110103270, 114579479.
Step 7: New starting compound: UDP <=> dUDP. dUDP + Thioredoxin disulfide + H2O <=> Thioredoxin + UDP (R02018, EC 1.17.4.1). Catalysed by ribonucleoside-diphosphate reductase subunit M1: 110104785, 110107491; ribonucleoside-diphosphate reductase subunit M2: 110101316, 110113673.
Step 8: dUDP <=> dUTP. ATP + dUDP <=> ADP + dUTP (R02331, EC 2.7.4.6). Catalysed by nucleoside-diphosphate kinase: 110094516, 110098618, 110103270, 114579479.

Reaction sequence 27:
Step 1: D-Fructose 6-phosphate <=> D-Mannose 6-phosphate. D-Mannose 6-phosphate <=> D-Fructose 6-phosphate (R00772, EC 5.3.1.8). Catalysed by mannose-6-phosphate isomerase: 110114915.
Step 2: D-Mannose 6-phosphate <=> D-Mannose 1-phosphate (R01818, EC 5.4.2.8). Catalysed by phosphomannomutase: 110097581.
Step 3: D-Mannose 1-phosphate <=> GDP-mannose. GTP + D-Mannose 1-phosphate <=> Diphosphate + GDP-mannose (R00885, EC 2.7.7.13). Catalysed by mannose-1-phosphate guanylyltransferase: 110099269, 110103545, 110114184.
Step 4: GDP-mannose <=> GDP-L-galactose (R00889, EC 5.1.3.18). Catalysed by GDP-D-mannose 3', 5'-epimerase: 110110035.
Step 5: GDP-L-galactose <=> beta-L-Galactose 1-phosphate. GDP-L-galactose + D-Mannose 1-phosphate <=> beta-L-Galactose 1-phosphate + GDP-mannose (R07678, EC 2.7.7.69). Catalysed by GDP-L-galactose phosphorylase: 110100274, 110110074, 110116602.
Step 6: beta-L-Galactose 1-phosphate <=> L-Galactose. beta-L-Galactose 1-phosphate + H2O <=> L-Galactose + Orthophosphate (R07674, EC 3.1.3.93). Catalysed by inositol-phosphate phosphatase / L-galactose 1-phosphate phosphatase: 110108213; inositol-phosphate phosphatase / L-galactose 1-phosphate phosphatase / histidinol-phosphatase: 110107577.
Step 7: L-Galactose <=> L-Galactono-1,4-lactone. L-Galactose + NAD+ <=> L-Galactono-1,4-lactone + NADH + H+ (R07675, EC 1.1.1.316). Catalysed by L-galactose dehydrogenase: 110113925.
Step 8: L-Galactono-1,4-lactone <=> Ascorbate. L-Galactono-1,4-lactone + 2 Ferricytochrome c <=> Ascorbate + 2 Ferrocytochrome c + 2 H+ (R00640, EC 1.3.2.3). Catalysed by L-galactono-1,4-lactone dehydrogenase: 110114488.

Reaction sequence 28:
Step 1: Geranylgeranyl diphosphate <=> ent-Copalyl diphosphate (R02068, EC 5.5.1.13). Catalysed by ent-copalyl diphosphate synthase: 110096881.
Step 2: ent-Copalyl diphosphate <=> ent-Kaurene. ent-Copalyl diphosphate <=> ent-Kaurene + Diphosphate (R05092, EC 4.2.3.19). Catalysed by ent-kaurene synthase: 110092854.
Step 3: ent-Kaurene <=> Kaur-16-en-18-ol. ent-Kaurene + [Reduced NADPH---hemoprotein reductase] + Oxygen <=> Kaur-16-en-18-ol + [Oxidized NADPH---hemoprotein reductase] + H2O (R06291, EC 1.14.14.86). Catalysed by ent-kaurene oxidase: 110093775, 110099182.
Step 4: Kaur-16-en-18-ol <=> Kaur-16-en-18-al. Kaur-16-en-18-ol + [Reduced NADPH---hemoprotein reductase] + Oxygen <=> Kaur-16-en-18-al + [Oxidized NADPH---hemoprotein reductase] + 2 H2O (R06292, EC 1.14.14.86). Catalysed by ent-kaurene oxidase: 110093775, 110099182.
Step 5: Kaur-16-en-18-al <=> Kaur-16-en-18-oic acid. Kaur-16-en-18-al + [Reduced NADPH---hemoprotein reductase] + Oxygen <=> Kaur-16-en-18-oic acid + [Oxidized NADPH---hemoprotein reductase] + H2O (R06293, EC 1.14.14.86). Catalysed by ent-kaurene oxidase: 110093775, 110099182.
Step 6: Kaur-16-en-18-oic acid <=> ent-7alpha-Hydroxykaur-16-en-19-oic acid. Kaur-16-en-18-oic acid + [Reduced NADPH---hemoprotein reductase] + Oxygen <=> ent-7alpha-Hydroxykaur-16-en-19-oic acid + [Oxidized NADPH---hemoprotein reductase] + H2O (R06294, EC 1.14.14.107). Catalysed by ent-kaurenoic acid monooxygenase: 110094431.
Step 7: ent-7alpha-Hydroxykaur-16-en-19-oic acid <=> Gibberellin A12 aldehyde. ent-7alpha-Hydroxykaur-16-en-19-oic acid + [Reduced NADPH---hemoprotein reductase] + Oxygen <=> Gibberellin A12 aldehyde + [Oxidized NADPH---hemoprotein reductase] + 2 H2O (R06295, EC 1.14.14.107). Catalysed by ent-kaurenoic acid monooxygenase: 110094431.
Step 8: Gibberellin A12 aldehyde <=> Gibberellin A12. Gibberellin A12 aldehyde + [Reduced NADPH---hemoprotein reductase] + Oxygen <=> Gibberellin A12 + [Oxidized NADPH---hemoprotein reductase] + H2O (R06297, EC 1.14.14.107). Catalysed by ent-kaurenoic acid monooxygenase: 110094431.

Reaction sequence 29:
Step 1: Gibberellin A12 <=> Gibberellin A15 open lactone. Gibberellin A12 + 2-Oxoglutarate + Oxygen <=> Gibberellin A15 open lactone + Succinate + CO2 (R06322, EC 1.14.11.12). Catalysed by gibberellin-44 dioxygenase: 110105014, 110107704, 110109096, 110112486.
Step 2: Gibberellin A15 open lactone <=> Gibberellin A24. Gibberellin A15 open lactone + 2-Oxoglutarate + Oxygen <=> Gibberellin A24 + Succinate + CO2 + H2O (R06323, EC 1.14.11.12). Catalysed by gibberellin-44 dioxygenase: 110105014, 110107704, 110109096, 110112486.
Step 3: Gibberellin A24 <=> Gibberellin A9. Gibberellin A24 <=> Gibberellin A9 + CO2 (R06326, EC 1.14.11.12). Catalysed by gibberellin-44 dioxygenase: 110105014, 110107704, 110109096, 110112486.
Step 4: Gibberellin A9 <=> Gibberellin A4. Gibberellin A9 + 2-Oxoglutarate + Oxygen <=> Gibberellin A4 + Succinate + CO2 (R06336, EC 1.14.11.15). Catalysed by gibberellin 3beta-dioxygenase: 110096318, 110111963.
Step 5: New starting compound: Gibberellin A53 <=> Gibberellin A44 diacid. Gibberellin A53 + 2-Oxoglutarate + Oxygen <=> Gibberellin A44 diacid + Succinate + CO2 (R05097, EC 1.14.11.12). Catalysed by gibberellin-44 dioxygenase: 110105014, 110107704, 110109096, 110112486.
Step 6: Gibberellin A44 diacid <=> Gibberellin A19. Gibberellin A44 diacid + 2-Oxoglutarate + Oxygen <=> Gibberellin A19 + Succinate + CO2 + H2O (R03806, EC 1.14.11.12). Catalysed by gibberellin-44 dioxygenase: 110105014, 110107704, 110109096, 110112486.
Step 7: Gibberellin A19 <=> Gibberellin A20. Gibberellin A19 + 2 2-Oxoglutarate + 2 Oxygen <=> Gibberellin A20 + 3 CO2 + 2 Succinate + H2O (R03807, EC 1.14.11.12). Catalysed by gibberellin-44 dioxygenase: 110105014, 110107704, 110109096, 110112486.
Step 8: Gibberellin A20 <=> Gibberellin A1. Gibberellin A20 + 2-Oxoglutarate + Oxygen <=> Gibberellin A1 + Succinate + CO2 (R03009, EC 1.14.11.15). Catalysed by gibberellin 3beta-dioxygenase: 110096318, 110111963.

Reaction sequence 30:
Step 1: Phosphoenolpyruvate + D-Erythrose 4-phosphate <=> 2-Dehydro-3-deoxy-D-arabino-heptonate 7-phosphate. Phosphoenolpyruvate + D-Erythrose 4-phosphate + H2O <=> 2-Dehydro-3-deoxy-D-arabino-heptonate 7-phosphate + Orthophosphate (R01826, EC 2.5.1.54). Catalysed by 3-deoxy-7-phosphoheptulonate synthase: 110107813, 110109170, 110114865.
Step 2: 2-Dehydro-3-deoxy-D-arabino-heptonate 7-phosphate <=> 3-Dehydroquinate. 2-Dehydro-3-deoxy-D-arabino-heptonate 7-phosphate <=> 3-Dehydroquinate + Orthophosphate (R03083, EC 4.2.3.4). Catalysed by 3-dehydroquinate synthase: 110103066.
Step 3: 3-Dehydroquinate <=> 3-Dehydroshikimate. 3-Dehydroquinate <=> 3-Dehydroshikimate + H2O (R03084, EC 4.2.1.10). Catalysed by 3-dehydroquinate dehydratase / shikimate dehydrogenase: 110097990.
Step 4: 3-Dehydroshikimate <=> Shikimate. Shikimate + NADP+ <=> 3-Dehydroshikimate + NADPH + H+ (R02413, EC 1.1.1.25). Catalysed by 3-dehydroquinate dehydratase / shikimate dehydrogenase: 110097990.
Step 5: Shikimate <=> Shikimate 3-phosphate. ATP + Shikimate <=> ADP + Shikimate 3-phosphate (R02412, EC 2.7.1.71). Catalysed by shikimate kinase: 110107828.
Step 6: Shikimate 3-phosphate <=> 5-O-(1-Carboxyvinyl)-3-phosphoshikimate. Phosphoenolpyruvate + Shikimate 3-phosphate <=> Orthophosphate + 5-O-(1-Carboxyvinyl)-3-phosphoshikimate (R03460, EC 2.5.1.19). Catalysed by 3-phosphoshikimate 1-carboxyvinyltransferase: 110100578.
Step 7: 5-O-(1-Carboxyvinyl)-3-phosphoshikimate <=> Chorismate. 5-O-(1-Carboxyvinyl)-3-phosphoshikimate <=> Chorismate + Orthophosphate (R01714, EC 4.2.3.5). Catalysed by chorismate synthase: 110113251.

Reaction sequence 31 (genes listed for only part of it):
Step 1: Campesterol <=> 22alpha-Hydroxy-campesterol. Campesterol + Oxygen + [Reduced NADPH---hemoprotein reductase] <=> 22alpha-Hydroxy-campesterol + [Oxidized NADPH---hemoprotein reductase] + H2O (R07445, EC 1.14.14.178). Catalysed by steroid 22S-hydroxylase: 110092799, 110114079, 110114986; steroid 22S-hydroxylase: 110112973.
Step 2: 22alpha-Hydroxy-campesterol <=> (22S)-22-Hydroxycampest-4-en-3-one. 22alpha-Hydroxy-campesterol + [Reduced NADPH---hemoprotein reductase] + Oxygen <=> (22S)-22-Hydroxycampest-4-en-3-one + [Oxidized NADPH---hemoprotein reductase] + 2 H2O (R07446, EC 1.14.19.79). Catalysed by 3beta,22alpha-dihydroxysteroid 3-dehydrogenase: 110101203, 110108808.
Step 3: (22S)-22-Hydroxycampest-4-en-3-one <=> 22alpha-Hydroxy-5alpha-campestan-3-one. (22S)-22-Hydroxycampest-4-en-3-one + NADPH + H+ <=> 22alpha-Hydroxy-5alpha-campestan-3-one + NADP+ (R07447, EC 1.3.1.22). Catalysed by steroid 5-alpha-reductase: 110103276.
Step 4: 22alpha-Hydroxy-5alpha-campestan-3-one <=> 3-Dehydro-6-deoxoteasterone. 22alpha-Hydroxy-5alpha-campestan-3-one + [Reduced NADPH---hemoprotein reductase] + Oxygen <=> 3-Dehydro-6-deoxoteasterone + [Oxidized NADPH---hemoprotein reductase] + H2O (R07791, EC 1.14.14.147). Catalysed by 3-epi-6-deoxocathasterone 23-monooxygenase: 110094797, 110107619.
Step 5: 3-Dehydro-6-deoxoteasterone <=> 6-Deoxotyphasterol. Reaction R07473. No gene is listed for this step.
Step 6: 6-Deoxotyphasterol <=> 6-Deoxocastasterone. 6-Deoxotyphasterol + NADPH + H+ + Oxygen <=> 6-Deoxocastasterone + NADP+ + H2O (R07474, EC 1.14.-.-). Catalysed by typhasterol/6-deoxotyphasterol 2alpha-hydroxylase: 110109120, 110109131, 110109133.
Step 7: 6-Deoxocastasterone <=> 6alpha-Hydroxycastasterone. 6-Deoxocastasterone + Oxygen + [Reduced NADPH---hemoprotein reductase] <=> 6alpha-Hydroxycastasterone + H2O + [Oxidized NADPH---hemoprotein reductase] (R07450, EC 1.14.14.179). Catalysed by brassinosteroid 6-oxygenase: 110095594, 110112633.
Step 8: 6alpha-Hydroxycastasterone <=> Castasterone. 6alpha-Hydroxycastasterone + Oxygen + [Reduced NADPH---hemoprotein reductase] <=> Castasterone + 2 H2O + [Oxidized NADPH---hemoprotein reductase] (R07451, EC 1.14.14.179). Catalysed by brassinosteroid 6-oxygenase: 110095594, 110112633.

Reaction sequence 32:
Step 1: Chorismate <=> Anthranilate. Chorismate + Ammonia <=> Anthranilate + Pyruvate + H2O (R00985, EC 4.1.3.27). Catalysed by anthranilate synthase component I: 110095075, 110097850, 110104411; anthranilate synthase component II: 110110550, 110113585, 110115345. Alternatively: Chorismate + L-Glutamine <=> Anthranilate + Pyruvate + L-Glutamate (R00986, EC 4.1.3.27). Catalysed by anthranilate synthase component I: 110095075, 110097850, 110104411; anthranilate synthase component II: 110110550, 110113585, 110115345.
Step 2: Anthranilate <=> N-(5-Phospho-D-ribosyl)anthranilate. N-(5-Phospho-D-ribosyl)anthranilate + Diphosphate <=> Anthranilate + 5-Phospho-alpha-D-ribose 1-diphosphate (R01073, EC 2.4.2.18). Catalysed by anthranilate phosphoribosyltransferase: 110095047.
Step 3: N-(5-Phospho-D-ribosyl)anthranilate <=> 1-(2-Carboxyphenylamino)-1-deoxy-D-ribulose 5-phosphate (R03509, EC 5.3.1.24). Catalysed by phosphoribosylanthranilate isomerase: 110115055.
Step 4: 1-(2-Carboxyphenylamino)-1-deoxy-D-ribulose 5-phosphate <=> Indoleglycerol phosphate. 1-(2-Carboxyphenylamino)-1-deoxy-D-ribulose 5-phosphate <=> Indoleglycerol phosphate + CO2 + H2O (R03508, EC 4.1.1.48). Catalysed by indole-3-glycerol phosphate synthase: 110109007.
Step 5: Indoleglycerol phosphate <=> L-Tryptophan. L-Serine + Indoleglycerol phosphate <=> L-Tryptophan + D-Glyceraldehyde 3-phosphate + H2O (R02722, EC 4.2.1.20). Catalysed by tryptophan synthase alpha chain: 110109238, 110110479; tryptophan synthase beta chain: 110114400.

Reaction sequence 33:
Step 1: L-Glutamate <=> N-Acetyl-L-glutamate. Acetyl-CoA + L-Glutamate <=> CoA + N-Acetyl-L-glutamate (R00259, EC 2.3.1.1). Catalysed by glutamate N-acetyltransferase / amino-acid N-acetyltransferase: 110107272; amino-acid N-acetyltransferase: 110098320, 110113671.
Step 2: N-Acetyl-L-glutamate <=> N-Acetyl-L-glutamate 5-phosphate. ATP + N-Acetyl-L-glutamate <=> ADP + N-Acetyl-L-glutamate 5-phosphate (R02649, EC 2.7.2.8). Catalysed by acetylglutamate kinase: 110107775.
Step 3: N-Acetyl-L-glutamate 5-phosphate <=> N-Acetyl-L-glutamate 5-semialdehyde. N-Acetyl-L-glutamate 5-semialdehyde + Orthophosphate + NADP+ <=> N-Acetyl-L-glutamate 5-phosphate + NADPH + H+ (R03443, EC 1.2.1.38). Catalysed by N-acetyl-gamma-glutamyl-phosphate reductase: 110110234.
Step 4: N-Acetyl-L-glutamate 5-semialdehyde <=> N-Acetylornithine. N-Acetylornithine + 2-Oxoglutarate <=> N-Acetyl-L-glutamate 5-semialdehyde + L-Glutamate (R02283, EC 2.6.1.11). Catalysed by acetylornithine aminotransferase: 110111622.
Step 5: N-Acetylornithine <=> L-Ornithine. N-Acetylornithine + H2O <=> Acetate + L-Ornithine (R00669, EC 3.5.1.14, 3.5.1.16). Catalysed by acetylornithine deacetylase: 110107705, 110116331; aminoacylase: 110099803, 110100754, 110101417. Alternatively: N-Acetylornithine + L-Glutamate <=> L-Ornithine + N-Acetyl-L-glutamate (R02282, EC 2.3.1.35). Catalysed by glutamate N-acetyltransferase / amino-acid N-acetyltransferase: 110107272.

Reaction sequence 34:
Step 1: Uracil <=> 5,6-Dihydrouracil. 5,6-Dihydrouracil + NADP+ <=> Uracil + NADPH + H+ (R00978, EC 1.3.1.2). Catalysed by dihydropyrimidine dehydrogenase (NADP+): 110098369.
Step 2: 5,6-Dihydrouracil <=> 3-Ureidopropionate. 5,6-Dihydrouracil + H2O <=> 3-Ureidopropionate (R02269, EC 3.5.2.2). Catalysed by dihydropyrimidinase: 110091871, 110112024.
Step 3: 3-Ureidopropionate <=> beta-Alanine. 3-Ureidopropionate + H2O <=> beta-Alanine + CO2 + Ammonia (R00905, EC 3.5.1.6). Catalysed by beta-ureidopropionase: 110110642.
Step 4: New starting compound: Thymine <=> (R)-5,6-Dihydrothymine. (R)-5,6-Dihydrothymine + NADP+ <=> Thymine + NADPH + H+ (R01415, EC 1.3.1.2). Catalysed by dihydropyrimidine dehydrogenase (NADP+): 110098369.
Step 5: (R)-5,6-Dihydrothymine <=> (R)-3-Ureidoisobutyrate. (R)-5,6-Dihydrothymine + H2O <=> (R)-3-Ureidoisobutyrate (R03055, EC 3.5.2.2). Catalysed by dihydropyrimidinase: 110091871, 110112024.
Step 6: (R)-3-Ureidoisobutyrate <=> (R)-3-Amino-2-methylpropanoate. (R)-3-Ureidoisobutyrate + H2O <=> (R)-3-Amino-2-methylpropanoate + CO2 + Ammonia (R04666, EC 3.5.1.6). Catalysed by beta-ureidopropionase: 110110642.

Reaction sequence 35:
Step 1: Phosphoenolpyruvate <=> Oxaloacetate. Orthophosphate + Oxaloacetate <=> H2O + Phosphoenolpyruvate + CO2 (R00345, EC 4.1.1.31). Catalysed by phosphoenolpyruvate carboxylase: 110092220, 110094765.
Step 2: Oxaloacetate <=> L-Aspartate. L-Aspartate + 2-Oxoglutarate <=> Oxaloacetate + L-Glutamate (R00355, EC 2.6.1.1). Catalysed by aspartate aminotransferase, chloroplastic: 110105555; aspartate aminotransferase, cytoplasmic: 110109088; aspartate aminotransferase, mitochondrial: 110096935.
Step 3: L-Aspartate <=> Oxaloacetate. Reaction R00355 (110105555, 110109088, 110096935), as in step 2 of reaction sequence 35.
Step 4: Oxaloacetate <=> (S)-Malate. Reaction R00342 (110113907, 110115786, 110100737, 110110521, 110112496, 110115455), as in step 10 of reaction sequence 8.
Step 5: (S)-Malate <=> Pyruvate. (S)-Malate + NAD+ <=> Pyruvate + CO2 + NADH + H+ (R00214, EC 1.1.1.39). Catalysed by malate dehydrogenase (decarboxylating): 110104377, 110105405.
Step 6: Pyruvate <=> L-Alanine. L-Alanine + 2-Oxoglutarate <=> Pyruvate + L-Glutamate (R00258, EC 2.6.1.2). Catalysed by alanine transaminase: 110115258, 110115260; glutamate--glyoxylate aminotransferase: 110110983.
Step 7: L-Alanine <=> Pyruvate. Reaction R00258 (110115258, 110115260, 110110983), as in step 6 of reaction sequence 35.
Step 8: Pyruvate <=> Phosphoenolpyruvate. ATP + Pyruvate + Orthophosphate <=> AMP + Phosphoenolpyruvate + Diphosphate (R00206, EC 2.7.9.1). Catalysed by pyruvate, orthophosphate dikinase: 110103967.

Reaction sequence 36:
Step 1: UDP <=> dUDP. Reaction R02018 (110104785, 110107491, 110101316, 110113673), as in step 7 of reaction sequence 26.
Step 2: dUDP <=> dUTP. Reaction R02331 (110094516, 110098618, 110103270, 114579479), as in step 8 of reaction sequence 26.
Step 3: dUTP <=> dUMP. dUTP + H2O <=> dUMP + Diphosphate (R02100, EC 3.6.1.23). Catalysed by dUTP diphosphatase: 110092830, 114578342.
Step 4: dUMP <=> dTMP. dUMP + 5,10-Methylenetetrahydrofolate <=> Dihydrofolate + dTMP (R02101, EC 2.1.1.45). Catalysed by dihydrofolate reductase / thymidylate synthase: 110095917, 110107974.
Step 5: dTMP <=> dTDP. ATP + dTMP <=> ADP + dTDP (R02094, EC 2.7.4.9). Catalysed by dTMP kinase: 110105381.
Step 6: dTDP <=> dTTP. ATP + dTDP <=> ADP + dTTP (R02093, EC 2.7.4.6). Catalysed by nucleoside-diphosphate kinase: 110094516, 110098618, 110103270, 114579479.

Reaction sequence 37 (genes listed for only part of it):
Step 1: Glycine + NAD+ <=> ADP-5-ethyl-4-methylthiazole-2-carboxylate. NAD+ + Glycine + [Protein]-L-cysteine <=> ADP-5-ethyl-4-methylthiazole-2-carboxylate + Nicotinamide + [Protein]-dehydroalanine + 3 H2O (R10685, EC 2.4.2.60). Catalysed by cysteine-dependent adenosine diphosphate thiazole synthase: 110108175.
Step 2: ADP-5-ethyl-4-methylthiazole-2-carboxylate <=> 2-(2-Carboxy-4-methylthiazol-5-yl)ethyl phosphate. Reaction R10711. No gene is listed for this step.
Step 3: New starting compound: Aminoimidazole ribotide <=> 4-Amino-2-methyl-5-(phosphooxymethyl)pyrimidine. Aminoimidazole ribotide + S-Adenosyl-L-methionine <=> 4-Amino-2-methyl-5-(phosphooxymethyl)pyrimidine + 5'-Deoxyadenosine + L-Methionine + Formate + CO (R03472, EC 4.1.99.17). Catalysed by phosphomethylpyrimidine synthase: 110113539.
Step 4: 4-Amino-2-methyl-5-(phosphooxymethyl)pyrimidine <=> 4-Amino-5-hydroxymethyl-2-methylpyrimidine diphosphate. ATP + 4-Amino-2-methyl-5-(phosphooxymethyl)pyrimidine <=> ADP + 4-Amino-5-hydroxymethyl-2-methylpyrimidine diphosphate (R04509, EC 2.7.4.7). Catalysed by hydroxymethylpyrimidine kinase / phosphomethylpyrimidine kinase / thiamine-phosphate diphosphorylase: 110115960.
Step 5: 4-Amino-5-hydroxymethyl-2-methylpyrimidine diphosphate + 2-(2-Carboxy-4-methylthiazol-5-yl)ethyl phosphate <=> Thiamin monophosphate. 4-Amino-5-hydroxymethyl-2-methylpyrimidine diphosphate + 2-(2-Carboxy-4-methylthiazol-5-yl)ethyl phosphate <=> Thiamin monophosphate + Diphosphate + CO2 (R10712, EC 2.5.1.3). Catalysed by hydroxymethylpyrimidine kinase / phosphomethylpyrimidine kinase / thiamine-phosphate diphosphorylase: 110115960.
Step 6: Thiamin monophosphate <=> Thiamine. Thiamin monophosphate + H2O <=> Thiamine + Orthophosphate (R02135, EC 3.1.3.100). Catalysed by ribosome biogenesis GTPase / thiamine phosphate phosphatase: 110110482, 110112992; thiamine phosphate phosphatase / amino-HMP aminohydrolase: 110097356.
Step 7: Thiamine <=> Thiamin diphosphate. ATP + Thiamine <=> AMP + Thiamin diphosphate (R00619, EC 2.7.6.2). Catalysed by thiamine pyrophosphokinase: 110092083, 110109475.

Reaction sequence 38:
Step 1: IMP <=> Xanthosine 5'-phosphate. IMP + NAD+ + H2O <=> Xanthosine 5'-phosphate + NADH + H+ (R01130, EC 1.1.1.205). Catalysed by IMP dehydrogenase: 110093177.
Step 2: Xanthosine 5'-phosphate <=> GMP. ATP + Xanthosine 5'-phosphate + Ammonia <=> AMP + Diphosphate + GMP (R01230, EC 6.3.5.2). Catalysed by GMP synthase (glutamine-hydrolysing): 110098545. Alternatively: ATP + Xanthosine 5'-phosphate + L-Glutamine + H2O <=> AMP + Diphosphate + GMP + L-Glutamate (R01231, EC 6.3.5.2). Catalysed by GMP synthase (glutamine-hydrolysing): 110098545.
Step 3: GMP <=> GDP. ATP + GMP <=> ADP + GDP (R00332, EC 2.7.4.8). Catalysed by guanylate kinase: 110092058, 110100439, 110110386.
Step 4: GDP <=> GTP. ATP + GDP <=> ADP + GTP (R00330, EC 2.7.4.6). Catalysed by nucleoside-diphosphate kinase: 110094516, 110098618, 110103270, 114579479.

Reaction sequence 39:
Step 1: UMP <=> UDP. ATP + UMP <=> ADP + UDP (R00158, EC 2.7.4.14, 2.7.4.22). Catalysed by uridylate kinase: 110095340, 114579916; UMP-CMP kinase: 110101710, 110104762, 110110605.
Step 2: UDP <=> UTP. ATP + UDP <=> ADP + UTP (R00156, EC 2.7.4.6). Catalysed by nucleoside-diphosphate kinase: 110094516, 110098618, 110103270, 114579479.
Step 3: UTP <=> CTP. ATP + UTP + Ammonia <=> ADP + Orthophosphate + CTP (R00571, EC 6.3.4.2). Catalysed by CTP synthase: 110092242, 110100722, 110102365, 110105632, 110108471, 110111805. Alternatively: ATP + UTP + L-Glutamine + H2O <=> ADP + Orthophosphate + CTP + L-Glutamate (R00573, EC 6.3.4.2). Catalysed by CTP synthase: 110092242, 110100722, 110102365, 110105632, 110108471, 110111805.
Step 4: CTP <=> CDP. ATP + CDP <=> ADP + CTP (R00570, EC 2.7.4.6). Catalysed by nucleoside-diphosphate kinase: 110094516, 110098618, 110103270, 114579479.

Reaction sequence 40:
Step 1: L-Phenylalanine <=> trans-Cinnamate. Reaction R00697 (110113904, 110115785), as in step 1 of reaction sequence 7.
Step 2: trans-Cinnamate <=> 4-Coumarate. Reaction R02253 (110101902, 110113575), as in step 2 of reaction sequence 7.
Step 3: 4-Coumarate <=> p-Coumaroyl-CoA. Reaction R01616 (110092440, 110096296, 110097226, 110098614, 110109032, 110109033, 110109932, 110110432, 110115146, 110116024, 110116261), as in step 4 of reaction sequence 7.
Step 4: p-Coumaroyl-CoA <=> Naringenin chalcone. p-Coumaroyl-CoA + 3 Malonyl-CoA <=> Naringenin chalcone + 4 CoA + 3 CO2 (R01613, EC 2.3.1.74). Catalysed by chalcone synthase: 110093469, 110105072, 110105073, 110105791, 110107833, 110113809, 110115249, 110115253.
Step 5: Naringenin chalcone <=> Naringenin. Naringenin <=> Naringenin chalcone (R02446, EC 5.5.1.6). Catalysed by chalcone isomerase: 110099164, 110101536, 110108986.

Reaction sequence 41:
Step 1: L-Tyrosine <=> 3-(4-Hydroxyphenyl)pyruvate. L-Tyrosine + 2-Oxoglutarate <=> 3-(4-Hydroxyphenyl)pyruvate + L-Glutamate (R00734, EC 2.6.1.1, 2.6.1.5, 2.6.1.9). Catalysed by aspartate aminotransferase, chloroplastic: 110105555; tyrosine aminotransferase: 110097323, 110105401, 110109169; histidinol-phosphate aminotransferase: 110114440; aspartate aminotransferase, cytoplasmic: 110109088; aspartate aminotransferase, mitochondrial: 110096935; bifunctional aspartate aminotransferase and glutamate/aspartate-prephenate aminotransferase: 110116229.
Step 2: 3-(4-Hydroxyphenyl)pyruvate <=> Homogentisate. 3-(4-Hydroxyphenyl)pyruvate + Oxygen <=> Homogentisate + CO2 (R02521, EC 1.13.11.27). Catalysed by 4-hydroxyphenylpyruvate dioxygenase: 110105462.

Name of this pathway: Metabolic pathways - Dendrobium catenatum
KEGG pathway dct01100
